Biosynthesis of secondary metabolites - Chryseobacterium glaciei (part 1 of 2)
KEGG pathway chh01110
Organism: Chryseobacterium glaciei (Prokaryotes > Bacteria > Bacteroidota > Chryseobacterium)
Derived from the reference map by orthology, which does not show that the pathway is active here.
Class: Pathway map

Histidine biosynthesis, PRPP => histidine (module M00026, complete in this genome)
1) 5-Phospho-alpha-D-ribose 1-diphosphate <=> 1-(5-Phospho-D-ribosyl)-ATP. 1-(5-Phospho-D-ribosyl)-ATP + Diphosphate <=> ATP + 5-Phospho-alpha-D-ribose 1-diphosphate (R01071, EC 2.4.2.17). Catalysed by ATP phosphoribosyltransferase: A0O34_19555.
2) 1-(5-Phospho-D-ribosyl)-ATP <=> Phosphoribosyl-AMP. 1-(5-Phospho-D-ribosyl)-ATP + H2O <=> Phosphoribosyl-AMP + Diphosphate (R04035, EC 3.6.1.31). Catalysed by phosphoribosyl-AMP cyclohydrolase / phosphoribosyl-ATP pyrophosphohydrolase: A0O34_19520.
3) Phosphoribosyl-AMP <=> 5-(5-Phospho-D-ribosylaminoformimino)-1-(5-phosphoribosyl)-imidazole-4-carboxamide. Phosphoribosyl-AMP + H2O <=> 5-(5-Phospho-D-ribosylaminoformimino)-1-(5-phosphoribosyl)-imidazole-4-carboxamide (R04037, EC 3.5.4.19). Catalysed by phosphoribosyl-AMP cyclohydrolase / phosphoribosyl-ATP pyrophosphohydrolase: A0O34_19520.
4) 5-(5-Phospho-D-ribosylaminoformimino)-1-(5-phosphoribosyl)-imidazole-4-carboxamide <=> N-(5'-Phospho-D-1'-ribulosylformimino)-5-amino-1-(5''-phospho-D-ribosyl)-4-imidazolecarboxamide (R04640, EC 5.3.1.16). Catalysed by phosphoribosylformimino-5-aminoimidazole carboxamide ribotide isomerase: A0O34_19530.
5) N-(5'-Phospho-D-1'-ribulosylformimino)-5-amino-1-(5''-phospho-D-ribosyl)-4-imidazolecarboxamide <=> D-erythro-1-(Imidazol-4-yl)glycerol 3-phosphate. N-(5'-Phospho-D-1'-ribulosylformimino)-5-amino-1-(5''-phospho-D-ribosyl)-4-imidazolecarboxamide + L-Glutamine <=> D-erythro-1-(Imidazol-4-yl)glycerol 3-phosphate + 1-(5'-Phosphoribosyl)-5-amino-4-imidazolecarboxamide + L-Glutamate (R04558, EC 4.3.2.10). Catalysed by imidazole glycerol-phosphate synthase subunit HisF: A0O34_14005, A0O34_19525; imidazole glycerol-phosphate synthase subunit HisH: A0O34_14000, A0O34_19535.
6) D-erythro-1-(Imidazol-4-yl)glycerol 3-phosphate <=> 3-(Imidazol-4-yl)-2-oxopropyl phosphate. D-erythro-1-(Imidazol-4-yl)glycerol 3-phosphate <=> 3-(Imidazol-4-yl)-2-oxopropyl phosphate + H2O (R03457, EC 4.2.1.19). Catalysed by imidazoleglycerol-phosphate dehydratase / histidinol-phosphatase: A0O34_19540.
7) 3-(Imidazol-4-yl)-2-oxopropyl phosphate <=> L-Histidinol phosphate. L-Histidinol phosphate + 2-Oxoglutarate <=> 3-(Imidazol-4-yl)-2-oxopropyl phosphate + L-Glutamate (R03243, EC 2.6.1.9). Catalysed by histidinol-phosphate aminotransferase: A0O34_19545.
8) L-Histidinol phosphate <=> L-Histidinol. L-Histidinol phosphate + H2O <=> L-Histidinol + Orthophosphate (R03013, EC 3.1.3.15). Catalysed by imidazoleglycerol-phosphate dehydratase / histidinol-phosphatase: A0O34_19540.
9) L-Histidinol <=> L-Histidinal. L-Histidinol + NAD+ <=> L-Histidinal + NADH + H+ (R03012, EC 1.1.1.23). Catalysed by histidinol dehydrogenase: A0O34_19550.
10) L-Histidinal <=> L-Histidine. L-Histidinal + H2O + NAD+ <=> L-Histidine + NADH + H+ (R01163, EC 1.1.1.23). Catalysed by histidinol dehydrogenase: A0O34_19550.

Tryptophan biosynthesis, chorismate => tryptophan (module M00023, complete in this genome)
1) Chorismate <=> Anthranilate. Chorismate + Ammonia <=> Anthranilate + Pyruvate + H2O (R00985, EC 4.1.3.27). Catalysed by anthranilate synthase component I: A0O34_01730; anthranilate synthase component II: A0O34_01740. Alternatively: Chorismate + L-Glutamine <=> Anthranilate + Pyruvate + L-Glutamate (R00986, EC 4.1.3.27). Catalysed by anthranilate synthase component I: A0O34_01730; anthranilate synthase component II: A0O34_01740.
2) Anthranilate <=> N-(5-Phospho-D-ribosyl)anthranilate. N-(5-Phospho-D-ribosyl)anthranilate + Diphosphate <=> Anthranilate + 5-Phospho-alpha-D-ribose 1-diphosphate (R01073, EC 2.4.2.18). Catalysed by anthranilate phosphoribosyltransferase: A0O34_01745.
3) N-(5-Phospho-D-ribosyl)anthranilate <=> 1-(2-Carboxyphenylamino)-1-deoxy-D-ribulose 5-phosphate (R03509, EC 5.3.1.24). Catalysed by phosphoribosylanthranilate isomerase: A0O34_01755.
4) 1-(2-Carboxyphenylamino)-1-deoxy-D-ribulose 5-phosphate <=> Indoleglycerol phosphate. 1-(2-Carboxyphenylamino)-1-deoxy-D-ribulose 5-phosphate <=> Indoleglycerol phosphate + CO2 + H2O (R03508, EC 4.1.1.48). Catalysed by indole-3-glycerol phosphate synthase: A0O34_01750.
5) Indoleglycerol phosphate <=> L-Tryptophan. L-Serine + Indoleglycerol phosphate <=> L-Tryptophan + D-Glyceraldehyde 3-phosphate + H2O (R02722, EC 4.2.1.20). Catalysed by tryptophan synthase alpha chain: A0O34_01775; tryptophan synthase beta chain: A0O34_01770.

Glyoxylate cycle (module M00012, complete in this genome)
1) Acetyl-CoA + Oxaloacetate <=> Citrate. Citrate + CoA <=> Acetyl-CoA + H2O + Oxaloacetate (R00351, EC 2.3.3.1). Catalysed by citrate synthase: gltA (A0O34_06645).
2) Citrate <=> cis-Aconitate. Citrate <=> cis-Aconitate + H2O (R01325, EC 4.2.1.3). Catalysed by aconitate hydratase: A0O34_10655; aconitate hydratase 2 / 2-methylisocitrate dehydratase: A0O34_10660.
3) cis-Aconitate <=> Isocitrate. Isocitrate <=> cis-Aconitate + H2O (R01900, EC 4.2.1.3). Catalysed by aconitate hydratase: A0O34_10655; aconitate hydratase 2 / 2-methylisocitrate dehydratase: A0O34_10660.
4) Isocitrate <=> Glyoxylate. Isocitrate <=> Succinate + Glyoxylate (R00479, EC 4.1.3.1). Catalysed by isocitrate/methylisocitrate lyase: A0O34_13310.
5) Acetyl-CoA + Glyoxylate <=> (S)-Malate. (S)-Malate + CoA <=> Acetyl-CoA + H2O + Glyoxylate (R00472, EC 2.3.3.9). Catalysed by malate synthase: A0O34_13305.
6) (S)-Malate <=> Oxaloacetate. (S)-Malate + NAD+ <=> Oxaloacetate + NADH + H+ (R00342, EC 1.1.1.37). Catalysed by malate dehydrogenase: A0O34_14460.

Threonine biosynthesis, aspartate => homoserine => threonine (module M00018, complete in this genome)
1) L-Aspartate <=> 4-Phospho-L-aspartate. ATP + L-Aspartate <=> ADP + 4-Phospho-L-aspartate (R00480, EC 2.7.2.4). Catalysed by aspartate kinase: A0O34_15230; bifunctional aspartokinase / homoserine dehydrogenase 1: A0O34_06450, A0O34_12900.
2) 4-Phospho-L-aspartate <=> L-Aspartate 4-semialdehyde. L-Aspartate 4-semialdehyde + Orthophosphate + NADP+ <=> 4-Phospho-L-aspartate + NADPH + H+ (R02291, EC 1.2.1.11). Catalysed by aspartate-semialdehyde dehydrogenase: A0O34_07980.
3) L-Aspartate 4-semialdehyde <=> L-Homoserine. L-Homoserine + NAD+ <=> L-Aspartate 4-semialdehyde + NADH + H+ (R01773, EC 1.1.1.3). Catalysed by bifunctional aspartokinase / homoserine dehydrogenase 1: A0O34_06450, A0O34_12900. Alternatively: L-Homoserine + NADP+ <=> L-Aspartate 4-semialdehyde + NADPH + H+ (R01775, EC 1.1.1.3). Catalysed by bifunctional aspartokinase / homoserine dehydrogenase 1: A0O34_06450, A0O34_12900.
4) L-Homoserine <=> O-Phospho-L-homoserine. ATP + L-Homoserine <=> ADP + O-Phospho-L-homoserine (R01771, EC 2.7.1.39). Catalysed by homoserine kinase: A0O34_12895.
5) O-Phospho-L-homoserine <=> L-Threonine. O-Phospho-L-homoserine + H2O <=> L-Threonine + Orthophosphate (R01466, EC 4.2.3.1). Catalysed by threonine synthase: A0O34_12890.

Lycopene biosynthesis, geranylgeranyl-PP => lycopene (module M00097, complete in this genome)
1) Geranylgeranyl diphosphate <=> Prephytoene diphosphate. 2 Geranylgeranyl diphosphate <=> Diphosphate + Prephytoene diphosphate (R02065, EC 2.5.1.32). Catalysed by 15-cis-phytoene synthase: A0O34_20920.
2) Prephytoene diphosphate <=> 15-cis-Phytoene. Prephytoene diphosphate <=> Diphosphate + 15-cis-Phytoene (R04218, EC 2.5.1.32). Catalysed by 15-cis-phytoene synthase: A0O34_20920.
3) 15-cis-Phytoene <=> 15,9'-dicis-Phytofluene. Reaction R09653. No gene is listed for this step.
4) 15,9'-dicis-Phytofluene <=> 9,15,9'-tricis-zeta-Carotene. Reaction R09654. No gene is listed for this step.
5) 9,15,9'-tricis-zeta-Carotene <=> 9,9'-dicis-zeta-Carotene. Reaction R09655. No gene is listed for this step.
6) 9,9'-dicis-zeta-Carotene <=> 7,9,9'-tricis-Neurosporene. Reaction R09656. No gene is listed for this step.
7) 7,9,9'-tricis-Neurosporene <=> 7,9,7',9'-tetracis-Lycopene. Reaction R09658. No gene is listed for this step.
8) 7,9,7',9'-tetracis-Lycopene <=> Lycopene. Reaction R07512. No gene is listed for this step.
9) From the product of step 2: 15-cis-Phytoene <=> all-trans-Phytofluene. 15-cis-Phytoene + Acceptor <=> all-trans-Phytofluene + Reduced acceptor (R09692, EC 1.3.99.28, 1.3.99.29, 1.3.99.31). Catalysed by phytoene desaturase: A0O34_20925.
10) all-trans-Phytofluene <=> all-trans-zeta-Carotene. all-trans-Phytofluene + Acceptor <=> all-trans-zeta-Carotene + Reduced acceptor (R04787, EC 1.3.99.28, 1.3.99.29, 1.3.99.31). Catalysed by phytoene desaturase: A0O34_20925.
11) all-trans-zeta-Carotene <=> all-trans-Neurosporene. all-trans-zeta-Carotene + Reduced acceptor + Oxygen <=> all-trans-Neurosporene + 2 H2O + Acceptor (R04798, EC 1.3.99.26, 1.3.99.28, 1.3.99.31). Catalysed by phytoene desaturase: A0O34_20925.
12) all-trans-Neurosporene <=> Lycopene. all-trans-Neurosporene + Reduced acceptor + Oxygen <=> Lycopene + Acceptor + 2 H2O (R04800, EC 1.3.99.26, 1.3.99.31). Catalysed by phytoene desaturase: A0O34_20925.

Pantothenate biosynthesis, valine/L-aspartate => pantothenate (module M00119, complete in this genome)
1) L-Valine <=> 3-Methyl-2-oxobutanoic acid. L-Valine + 2-Oxoglutarate <=> 3-Methyl-2-oxobutanoic acid + L-Glutamate (R01214, EC 2.6.1.42). Catalysed by branched-chain amino acid aminotransferase: A0O34_20635.
2) 3-Methyl-2-oxobutanoic acid <=> 2-Dehydropantoate. 5,10-Methylenetetrahydrofolate + 3-Methyl-2-oxobutanoic acid + H2O <=> Tetrahydrofolate + 2-Dehydropantoate (R01226, EC 2.1.2.11). Catalysed by 3-methyl-2-oxobutanoate hydroxymethyltransferase: A0O34_10555.
3) 2-Dehydropantoate <=> (R)-Pantoate. (R)-Pantoate + NADP+ <=> 2-Dehydropantoate + NADPH + H+ (R02472, EC 1.1.1.169). Catalysed by 2-dehydropantoate 2-reductase: A0O34_18345.
4) New starting compound: L-Aspartate <=> beta-Alanine. L-Aspartate <=> beta-Alanine + CO2 (R00489, EC 4.1.1.11). Catalysed by aspartate 1-decarboxylase: A0O34_13590.
5) (R)-Pantoate + beta-Alanine <=> Pantothenate. ATP + (R)-Pantoate + beta-Alanine <=> AMP + Diphosphate + Pantothenate (R02473, EC 6.3.2.1). Catalysed by pantoate--beta-alanine ligase: A0O34_04310.

dTDP-L-Rha biosynthesis, Glc-1P => dTDP-L-Rha (module M00793, complete in this genome)
1) D-Glucose 1-phosphate <=> dTDP-glucose. dTTP + D-Glucose 1-phosphate <=> Diphosphate + dTDP-glucose (R02328, EC 2.7.7.24). Catalysed by glucose-1-phosphate thymidylyltransferase: A0O34_06300, A0O34_07670.
2) dTDP-glucose <=> dTDP-4-oxo-6-deoxy-D-glucose. dTDP-glucose <=> dTDP-4-oxo-6-deoxy-D-glucose + H2O (R06513, EC 4.2.1.46). Catalysed by dTDP-glucose 4,6-dehydratase: A0O34_07660.
3) dTDP-4-oxo-6-deoxy-D-glucose <=> dTDP-4-dehydro-beta-L-rhamnose (R06514, EC 5.1.3.13). Catalysed by dTDP-4-dehydrorhamnose 3,5-epimerase: A0O34_14075.
4) dTDP-4-dehydro-beta-L-rhamnose <=> dTDP-L-rhamnose. dTDP-L-rhamnose + NADP+ <=> dTDP-4-dehydro-beta-L-rhamnose + NADPH + H+ (R02777, EC 1.1.1.133). Catalysed by dTDP-4-dehydrorhamnose reductase: A0O34_11065.

C10-C20 isoprenoid biosynthesis, bacteria (module M00364, complete in this genome)
1) Dimethylallyl diphosphate + Isopentenyl diphosphate <=> Geranyl diphosphate. Dimethylallyl diphosphate + Isopentenyl diphosphate <=> Diphosphate + Geranyl diphosphate (R01658, EC 2.5.1.1). Catalysed by geranylgeranyl diphosphate synthase, type II: A0O34_03255.
2) Geranyl diphosphate + Isopentenyl diphosphate <=> trans,trans-Farnesyl diphosphate. Geranyl diphosphate + Isopentenyl diphosphate <=> Diphosphate + trans,trans-Farnesyl diphosphate (R02003, EC 2.5.1.10). Catalysed by geranylgeranyl diphosphate synthase, type II: A0O34_03255.
3) trans,trans-Farnesyl diphosphate + Isopentenyl diphosphate <=> Geranylgeranyl diphosphate. trans,trans-Farnesyl diphosphate + Isopentenyl diphosphate <=> Diphosphate + Geranylgeranyl diphosphate (R02061, EC 2.5.1.29). Catalysed by geranylgeranyl diphosphate synthase, type II: A0O34_03255.

Riboflavin biosynthesis, plants and bacteria, GTP => riboflavin/FMN/FAD (module M00125, partly present)
1) GTP <=> 2,5-Diamino-6-(5-phospho-D-ribosylamino)pyrimidin-4(3H)-one. GTP + 4 H2O <=> Formate + 2,5-Diamino-6-(5-phospho-D-ribosylamino)pyrimidin-4(3H)-one + 2 Orthophosphate (R00425, EC 3.5.4.25). Catalysed by GTP cyclohydrolase II: A0O34_06330; 3,4-dihydroxy 2-butanone 4-phosphate synthase / GTP cyclohydrolase II: A0O34_13055.
2) 2,5-Diamino-6-(5-phospho-D-ribosylamino)pyrimidin-4(3H)-one <=> 5-Amino-6-(5'-phosphoribosylamino)uracil. 2,5-Diamino-6-(5-phospho-D-ribosylamino)pyrimidin-4(3H)-one + H2O <=> 5-Amino-6-(5'-phosphoribosylamino)uracil + Ammonia (R03459, EC 3.5.4.26). Catalysed by diaminohydroxyphosphoribosylaminopyrimidine deaminase / 5-amino-6-(5-phosphoribosylamino)uracil reductase: A0O34_05300.
3) 5-Amino-6-(5'-phosphoribosylamino)uracil <=> 5-Amino-6-(5'-phospho-D-ribitylamino)uracil. 5-Amino-6-(5'-phospho-D-ribitylamino)uracil + NADP+ <=> 5-Amino-6-(5'-phosphoribosylamino)uracil + NADPH + H+ (R03458, EC 1.1.1.193). Catalysed by diaminohydroxyphosphoribosylaminopyrimidine deaminase / 5-amino-6-(5-phosphoribosylamino)uracil reductase: A0O34_05300.
4) 5-Amino-6-(5'-phospho-D-ribitylamino)uracil <=> 5-Amino-6-(1-D-ribitylamino)uracil. Reaction R07280. No gene is listed for this step.
5) New starting compound: D-Ribulose 5-phosphate <=> L-3,4-Dihydroxybutan-2-one 4-phosphate. D-Ribulose 5-phosphate <=> L-3,4-Dihydroxybutan-2-one 4-phosphate + Formate (R07281, EC 4.1.99.12). Catalysed by 3,4-dihydroxy 2-butanone 4-phosphate synthase: A0O34_12340; 3,4-dihydroxy 2-butanone 4-phosphate synthase / GTP cyclohydrolase II: A0O34_13055.
6) 5-Amino-6-(1-D-ribitylamino)uracil + L-3,4-Dihydroxybutan-2-one 4-phosphate <=> 6,7-Dimethyl-8-(D-ribityl)lumazine. 5-Amino-6-(1-D-ribitylamino)uracil + L-3,4-Dihydroxybutan-2-one 4-phosphate <=> 6,7-Dimethyl-8-(D-ribityl)lumazine + 2 H2O + Orthophosphate (R04457, EC 2.5.1.78). Catalysed by 6,7-dimethyl-8-ribityllumazine synthase: A0O34_08585.
7) 6,7-Dimethyl-8-(D-ribityl)lumazine <=> Riboflavin. 2 6,7-Dimethyl-8-(D-ribityl)lumazine <=> Riboflavin + 5-Amino-6-(1-D-ribitylamino)uracil (R00066, EC 2.5.1.9). Catalysed by riboflavin synthase: A0O34_11500.
8) Riboflavin <=> FMN. ATP + Riboflavin <=> ADP + FMN (R00549, EC 2.7.1.26). Catalysed by riboflavin kinase / FMN adenylyltransferase: A0O34_18940.
9) FMN <=> FAD. ATP + FMN <=> Diphosphate + FAD (R00161, EC 2.7.7.2). Catalysed by riboflavin kinase / FMN adenylyltransferase: A0O34_18940.

Heme biosynthesis, plants and bacteria, glutamate => heme (module M00121, partly present)
1) L-Glutamate <=> L-Glutamyl-tRNA(Glu). Reaction R05578. No gene is listed for this step.
2) L-Glutamyl-tRNA(Glu) <=> (S)-4-Amino-5-oxopentanoate. L-Glutamyl-tRNA(Glu) + NADPH + H+ <=> (S)-4-Amino-5-oxopentanoate + tRNA(Glu) + NADP+ (R04109, EC 1.2.1.70). Catalysed by glutamyl-tRNA reductase: A0O34_08435.
3) (S)-4-Amino-5-oxopentanoate <=> 5-Aminolevulinate. 5-Aminolevulinate <=> (S)-4-Amino-5-oxopentanoate (R02272, EC 5.4.3.8). Catalysed by glutamate-1-semialdehyde 2,1-aminomutase: A0O34_14725.
4) 5-Aminolevulinate <=> Porphobilinogen. 2 5-Aminolevulinate <=> Porphobilinogen + 2 H2O (R00036, EC 4.2.1.24). Catalysed by porphobilinogen synthase: A0O34_14185.
5) Porphobilinogen <=> Hydroxymethylbilane. 4 Porphobilinogen + H2O <=> Hydroxymethylbilane + 4 Ammonia (R00084, EC 2.5.1.61). Catalysed by hydroxymethylbilane synthase: A0O34_08440.
6) Hydroxymethylbilane <=> Uroporphyrinogen III. Hydroxymethylbilane <=> Uroporphyrinogen III + H2O (R03165, EC 4.2.1.75). Catalysed by uroporphyrinogen-III synthase: A0O34_08140, A0O34_08455.
7) Uroporphyrinogen III <=> Coproporphyrinogen III. Uroporphyrinogen III <=> Coproporphyrinogen III + 4 CO2 (R03197, EC 4.1.1.37). Catalysed by uroporphyrinogen decarboxylase: hemE (A0O34_08460).
8) Coproporphyrinogen III <=> Protoporphyrinogen IX. Coproporphyrinogen III + 2 S-Adenosyl-L-methionine <=> Protoporphyrinogen IX + 2 CO2 + 2 L-Methionine + 2 5'-Deoxyadenosine (R06895, EC 1.3.98.3). Catalysed by oxygen-independent coproporphyrinogen III oxidase: A0O34_00995.
9) Protoporphyrinogen IX => Protoporphyrin. Protoporphyrinogen IX + 3 Acceptor <=> Protoporphyrin + 3 Reduced acceptor (R12605, EC 1.3.99.-). Catalysed by protoporphyrinogen IX oxidase: A0O34_01955.
10) Protoporphyrin <=> Heme. Protoporphyrin + Fe2+ <=> Heme + 2 H+ (R00310, EC 4.98.1.1). Catalysed by protoporphyrin/coproporphyrin ferrochelatase: A0O34_13015.

Lysine biosynthesis, DAP aminotransferase pathway, aspartate => lysine (module M00527, partly present)
1) L-Aspartate <=> 4-Phospho-L-aspartate. Reaction R00480 (A0O34_15230, A0O34_06450, A0O34_12900), as in step 1 of module M00018.
2) 4-Phospho-L-aspartate <=> L-Aspartate 4-semialdehyde. Reaction R02291 (A0O34_07980), as in step 2 of module M00018.
3) L-Aspartate 4-semialdehyde <=> (2S,4S)-4-Hydroxy-2,3,4,5-tetrahydrodipicolinate. L-Aspartate 4-semialdehyde + Pyruvate <=> (2S,4S)-4-Hydroxy-2,3,4,5-tetrahydrodipicolinate + H2O (R10147, EC 4.3.3.7). Catalysed by 4-hydroxy-tetrahydrodipicolinate synthase: A0O34_04450.
4) (2S,4S)-4-Hydroxy-2,3,4,5-tetrahydrodipicolinate <=> 2,3,4,5-Tetrahydrodipicolinate. 2,3,4,5-Tetrahydrodipicolinate + NAD+ + H2O <=> (2S,4S)-4-Hydroxy-2,3,4,5-tetrahydrodipicolinate + NADH + H+ (R04198, EC 1.17.1.8). Catalysed by 4-hydroxy-tetrahydrodipicolinate reductase: A0O34_03145. Alternatively: 2,3,4,5-Tetrahydrodipicolinate + NADP+ + H2O <=> (2S,4S)-4-Hydroxy-2,3,4,5-tetrahydrodipicolinate + NADPH + H+ (R04199, EC 1.17.1.8). Catalysed by 4-hydroxy-tetrahydrodipicolinate reductase: A0O34_03145.
5) 2,3,4,5-Tetrahydrodipicolinate <=> LL-2,6-Diaminoheptanedioate. Reaction R07613. No gene is listed for this step.
6) LL-2,6-Diaminoheptanedioate <=> meso-2,6-Diaminoheptanedioate (R02735, EC 5.1.1.7). Catalysed by diaminopimelate epimerase: A0O34_01020.
7) meso-2,6-Diaminoheptanedioate <=> L-Lysine. meso-2,6-Diaminoheptanedioate <=> L-Lysine + CO2 (R00451, EC 4.1.1.20). Catalysed by diaminopimelate decarboxylase: A0O34_10070.

Menaquinone biosynthesis, chorismate (+ polyprenyl-PP) => menaquinol (module M00116, partly present)
1) Chorismate <=> Isochorismate (R01717, EC 5.4.4.2). Catalysed by isochorismate synthase: A0O34_15365.
2) Isochorismate <=> 2-Succinyl-5-enolpyruvyl-6-hydroxy-3-cyclohexene-1-carboxylate. Isochorismate + 2-Oxoglutarate <=> 2-Succinyl-5-enolpyruvyl-6-hydroxy-3-cyclohexene-1-carboxylate + CO2 (R08165, EC 2.2.1.9). Catalysed by 2-succinyl-5-enolpyruvyl-6-hydroxy-3-cyclohexene-1-carboxylate synthase: A0O34_09895.
3) 2-Succinyl-5-enolpyruvyl-6-hydroxy-3-cyclohexene-1-carboxylate <=> (1R,6R)-6-Hydroxy-2-succinylcyclohexa-2,4-diene-1-carboxylate. Reaction R08166. No gene is listed for this step.
4) (1R,6R)-6-Hydroxy-2-succinylcyclohexa-2,4-diene-1-carboxylate <=> 2-Succinylbenzoate. Reaction R04031. No gene is listed for this step.
5) 2-Succinylbenzoate <=> 2-Succinylbenzoyl-CoA. ATP + 2-Succinylbenzoate + CoA <=> AMP + Diphosphate + 2-Succinylbenzoyl-CoA (R04030, EC 6.2.1.26). Catalysed by o-succinylbenzoate---CoA ligase: A0O34_12575.
6) 2-Succinylbenzoyl-CoA <=> 1,4-Dihydroxy-2-naphthoyl-CoA. 2-Succinylbenzoyl-CoA <=> 1,4-Dihydroxy-2-naphthoyl-CoA + H2O (R07263, EC 4.1.3.36). Catalysed by naphthoate synthase: A0O34_18840.
7) 1,4-Dihydroxy-2-naphthoyl-CoA <=> 1,4-Dihydroxy-2-naphthoate. 1,4-Dihydroxy-2-naphthoyl-CoA + H2O <=> 1,4-Dihydroxy-2-naphthoate + CoA (R07262, EC 3.1.2.28). Catalysed by 1,4-dihydroxy-2-naphthoyl-CoA hydrolase: A0O34_15385.
8) 1,4-Dihydroxy-2-naphthoate + all-trans-Polyprenyl diphosphate <=> Demethylmenaquinol. all-trans-Polyprenyl diphosphate + 1,4-Dihydroxy-2-naphthoate <=> Demethylmenaquinol + Diphosphate + CO2 (R10757, EC 2.5.1.74). Catalysed by 1,4-dihydroxy-2-naphthoate polyprenyltransferase: A0O34_18845.
9) Demethylmenaquinol <=> Menaquinol. Demethylmenaquinol + S-Adenosyl-L-methionine <=> Menaquinol + S-Adenosyl-L-homocysteine (R09736, EC 2.1.1.163). Catalysed by demethylmenaquinone methyltransferase / 2-methoxy-6-polyprenyl-1,4-benzoquinol methylase: A0O34_01610.

Shikimate pathway, phosphoenolpyruvate + erythrose-4P => chorismate (module M00022, partly present)
1) Phosphoenolpyruvate + D-Erythrose 4-phosphate <=> 2-Dehydro-3-deoxy-D-arabino-heptonate 7-phosphate. Reaction R01826. No gene is listed for this step.
2) 2-Dehydro-3-deoxy-D-arabino-heptonate 7-phosphate <=> 3-Dehydroquinate. 2-Dehydro-3-deoxy-D-arabino-heptonate 7-phosphate <=> 3-Dehydroquinate + Orthophosphate (R03083, EC 4.2.3.4). Catalysed by 3-dehydroquinate synthase: A0O34_20080.
3) 3-Dehydroquinate <=> 3-Dehydroshikimate. 3-Dehydroquinate <=> 3-Dehydroshikimate + H2O (R03084, EC 4.2.1.10). Catalysed by 3-dehydroquinate dehydratase II: A0O34_07590.
4) 3-Dehydroshikimate <=> Shikimate. Reaction R02413. No gene is listed for this step.
5) Shikimate <=> Shikimate 3-phosphate. ATP + Shikimate <=> ADP + Shikimate 3-phosphate (R02412, EC 2.7.1.71). Catalysed by shikimate kinase: A0O34_04330.
6) Shikimate 3-phosphate <=> 5-O-(1-Carboxyvinyl)-3-phosphoshikimate. Phosphoenolpyruvate + Shikimate 3-phosphate <=> Orthophosphate + 5-O-(1-Carboxyvinyl)-3-phosphoshikimate (R03460, EC 2.5.1.19). Catalysed by 3-phosphoshikimate 1-carboxyvinyltransferase: A0O34_11170.
7) 5-O-(1-Carboxyvinyl)-3-phosphoshikimate <=> Chorismate. 5-O-(1-Carboxyvinyl)-3-phosphoshikimate <=> Chorismate + Orthophosphate (R01714, EC 4.2.3.5). Catalysed by chorismate synthase: A0O34_12840.

C5 isoprenoid biosynthesis, mevalonate pathway (module M00095, partly present)
1) Acetyl-CoA <=> Acetoacetyl-CoA. 2 Acetyl-CoA <=> CoA + Acetoacetyl-CoA (R00238, EC 2.3.1.16, 2.3.1.9). Catalysed by acetyl-CoA C-acetyltransferase: A0O34_00675, A0O34_00685, A0O34_08200, A0O34_18735; acetyl-CoA acyltransferase: A0O34_19805.
2) Acetoacetyl-CoA + Acetyl-CoA <=> (S)-3-Hydroxy-3-methylglutaryl-CoA. (S)-3-Hydroxy-3-methylglutaryl-CoA + CoA <=> Acetyl-CoA + H2O + Acetoacetyl-CoA (R01978, EC 2.3.3.10). Catalysed by hydroxymethylglutaryl-CoA synthase: A0O34_14835.
3) (S)-3-Hydroxy-3-methylglutaryl-CoA <=> (R)-Mevalonate. Reaction R02082. No gene is listed for this step.
4) (R)-Mevalonate <=> (R)-5-Phosphomevalonate. ATP + (R)-Mevalonate <=> ADP + (R)-5-Phosphomevalonate (R02245, EC 2.7.1.36). Catalysed by mevalonate kinase: A0O34_18745.
5) (R)-5-Phosphomevalonate <=> (R)-5-Diphosphomevalonate. Reaction R03245. No gene is listed for this step.
6) (R)-5-Diphosphomevalonate <=> Isopentenyl diphosphate. ATP + (R)-5-Diphosphomevalonate <=> ADP + Orthophosphate + Isopentenyl diphosphate + CO2 (R01121, EC 4.1.1.33). Catalysed by diphosphomevalonate decarboxylase: A0O34_15525.
7) Isopentenyl diphosphate <=> Dimethylallyl diphosphate (R01123, EC 5.3.3.2). Catalysed by isopentenyl-diphosphate Delta-isomerase: A0O34_01540.

Ornithine-ammonia cycle (module M00978, partly present)
1) Ammonia <=> L-Glutamine. ATP + L-Glutamate + Ammonia <=> ADP + Orthophosphate + L-Glutamine (R00253, EC 6.3.1.2). Catalysed by glutamine synthetase: A0O34_08395.
2) L-Glutamine <=> Carbamoyl phosphate. 2 ATP + L-Glutamine + HCO3- + H2O <=> 2 ADP + Orthophosphate + L-Glutamate + Carbamoyl phosphate (R00575, EC 6.3.5.5). Catalysed by carbamoyl-phosphate synthase large subunit: A0O34_00800, A0O34_14055; carbamoyl-phosphate synthase small subunit: A0O34_00810.
3) Carbamoyl phosphate <=> L-Citrulline. Reaction R01398. No gene is listed for this step.
4) L-Citrulline <=> N-(L-Arginino)succinate. ATP + L-Citrulline + L-Aspartate <=> AMP + Diphosphate + N-(L-Arginino)succinate (R01954, EC 6.3.4.5). Catalysed by argininosuccinate synthase: A0O34_00860.
5) N-(L-Arginino)succinate <=> L-Arginine. N-(L-Arginino)succinate <=> Fumarate + L-Arginine (R01086, EC 4.3.2.1). Catalysed by argininosuccinate lyase: A0O34_00830.
6) L-Arginine <=> CO2 + Ammonia. Reaction R13308. No gene is listed for this step.

Phenylalanine biosynthesis, chorismate => phenylpyruvate => phenylalanine (module M00024, partly present)
1) Chorismate <=> Prephenate (R01715, EC 5.4.99.5). Catalysed by chorismate mutase: A0O34_20690.
2) Prephenate <=> Phenylpyruvate. Prephenate <=> Phenylpyruvate + H2O + CO2 (R01373, EC 4.2.1.51). Catalysed by prephenate dehydratase: A0O34_01455.
3) Phenylpyruvate <=> L-Phenylalanine. L-Phenylalanine + 2-Oxoglutarate <=> Phenylpyruvate + L-Glutamate (R00694, EC 2.6.1.1, 2.6.1.9). Catalysed by aspartate aminotransferase: A0O34_13175, A0O34_18895, A0O34_20500; histidinol-phosphate aminotransferase: A0O34_19545.

Trehalose biosynthesis, D-glucose-1P => trehalose (module M00565, partly present)
1) D-Glucose 1-phosphate <=> ADP-glucose. ATP + D-Glucose 1-phosphate <=> Diphosphate + ADP-glucose (R00948, EC 2.7.7.27). Catalysed by glucose-1-phosphate adenylyltransferase: glgC (A0O34_18460).
2) ADP-glucose <=> Amylose. ADP-glucose + Amylose <=> ADP + Amylose (R02421, EC 2.4.1.21). Catalysed by starch synthase: A0O34_04305, A0O34_18450.
3) Amylose <=> Starch (R02110, EC 2.4.1.18). Catalysed by 1,4-alpha-glucan branching enzyme: A0O34_18445.
4) Starch <=> Maltodextrin. Reaction R11261. No gene is listed for this step.
5) Maltodextrin <=> 1-alpha-D-[(1->4)-alpha-D-Glucosyl](n-1)-alpha-D-glucopyranoside. Reaction R01824. No gene is listed for this step.
6) 1-alpha-D-[(1->4)-alpha-D-Glucosyl](n-1)-alpha-D-glucopyranoside <=> alpha,alpha-Trehalose. Reaction R11256. No gene is listed for this step.

Zeaxanthin biosynthesis, lycopene => beta-carotene => zeaxanthin (module M01045, partly present)
1) Lycopene <=> gamma-Carotene. Reaction R05341. No gene is listed for this step.
2) gamma-Carotene <=> beta-Carotene. Reaction R03824. No gene is listed for this step.
3) beta-Carotene <=> beta-Cryptoxanthin. beta-Carotene + 2 Reduced ferredoxin + H+ + Oxygen <=> beta-Cryptoxanthin + 2 Oxidized ferredoxin + H2O (R07558, EC 1.14.15.24). Catalysed by beta-carotene 3-hydroxylase: A0O34_20910.
4) beta-Cryptoxanthin <=> Zeaxanthin. beta-Cryptoxanthin + 2 Reduced ferredoxin + H+ + Oxygen <=> Zeaxanthin + 2 Oxidized ferredoxin + H2O (R07559, EC 1.14.15.24). Catalysed by beta-carotene 3-hydroxylase: A0O34_20910.

Further reactions
* 3-Oxo-OPC8-CoA <=> OPC6-CoA. OPC6-CoA + Acetyl-CoA <=> CoA + 3-Oxo-OPC8-CoA (R07891, EC 2.3.1.16). Catalysed by acetyl-CoA acyltransferase: A0O34_19805.
* 3-Oxo-OPC6-CoA <=> OPC4-CoA. OPC4-CoA + Acetyl-CoA <=> CoA + 3-Oxo-OPC6-CoA (R07895, EC 2.3.1.16). Catalysed by acetyl-CoA acyltransferase: A0O34_19805.
* 3-Oxo-OPC4-CoA <=> (+)-7-Isojasmonic acid CoA. (+)-7-Isojasmonic acid CoA + Acetyl-CoA <=> CoA + 3-Oxo-OPC4-CoA (R07899, EC 2.3.1.16). Catalysed by acetyl-CoA acyltransferase: A0O34_19805.
* (S)-3-Hydroxy-3-methylglutaryl-CoA <=> (R)-Mevalonate. (R)-Mevalonate + CoA + 2 NAD+ <=> (S)-3-Hydroxy-3-methylglutaryl-CoA + 2 NADH + 2 H+ (R02081, EC 1.1.1.88). Catalysed by hydroxymethylglutaryl-CoA reductase: A0O34_12675.
* (S)-3-Methyl-2-oxopentanoic acid <=> L-Isoleucine. L-Isoleucine + 2-Oxoglutarate <=> (S)-3-Methyl-2-oxopentanoic acid + L-Glutamate (R02199, EC 2.6.1.42). Catalysed by branched-chain amino acid aminotransferase: A0O34_20635.
* 2-Phosphoglycolate <=> Glycolate. 2-Phosphoglycolate + H2O <=> Glycolate + Orthophosphate (R01334, EC 3.1.3.18). Catalysed by phosphoglycolate phosphatase: A0O34_17930.
* Hydrogen peroxide <=> Oxygen. 2 Hydrogen peroxide <=> Oxygen + 2 H2O (R00009, EC 1.11.1.6). Catalysed by catalase: A0O34_10730, katE (A0O34_20820).
* Glycine <=> L-Serine. 5,10-Methylenetetrahydrofolate + Glycine + H2O <=> Tetrahydrofolate + L-Serine (R00945, EC 2.1.2.1). Catalysed by glycine hydroxymethyltransferase: glyA (A0O34_13900).
* Hydroxypyruvate <=> D-Glycerate. D-Glycerate + NAD+ <=> Hydroxypyruvate + NADH + H+ (R01388, EC 1.1.1.26). Catalysed by glyoxylate reductase: A0O34_17095.
* Glycine <=> Ammonia. Glycine + Tetrahydrofolate + NAD+ <=> 5,10-Methylenetetrahydrofolate + Ammonia + CO2 + NADH + H+ (R01221, EC 1.4.1.27). Catalysed by glycine cleavage system P protein (glycine dehydrogenase): A0O34_17395; dihydrolipoyl dehydrogenase: A0O34_00680, A0O34_16430, A0O34_18200; glycine cleavage system T protein (aminomethyltransferase): A0O34_01550; glycine cleavage system H protein: A0O34_05835.
* 2-Methoxy-6-all-trans-polyprenyl-1,4-benzoquinol <=> 5-Methoxy-2-methyl-3-(all-trans-polyprenyl)benzene-1,4-diol. S-Adenosyl-L-methionine + 2-Methoxy-6-all-trans-polyprenyl-1,4-benzoquinol <=> S-Adenosyl-L-homocysteine + 5-Methoxy-2-methyl-3-(all-trans-polyprenyl)benzene-1,4-diol (R09737, EC 2.1.1.201). Catalysed by demethylmenaquinone methyltransferase / 2-methoxy-6-polyprenyl-1,4-benzoquinol methylase: A0O34_01610.
* D-Fructose 6-phosphate <=> D-Mannose 6-phosphate. D-Mannose 6-phosphate <=> D-Fructose 6-phosphate (R00772, EC 5.3.1.8). Catalysed by mannose-6-phosphate isomerase: A0O34_11415.
* D-Mannose 6-phosphate <=> D-Mannose 1-phosphate (R01818, EC 5.4.2.8). Catalysed by phosphomannomutase: A0O34_09550.
* D-Mannose 1-phosphate <=> GDP-mannose. GTP + D-Mannose 1-phosphate <=> Diphosphate + GDP-mannose (R00885, EC 2.7.7.13). Catalysed by mannose-1-phosphate guanylyltransferase: A0O34_09060.
* L-Galactose <=> L-Galactono-1,4-lactone. L-Galactose + NAD+ <=> L-Galactono-1,4-lactone + NADH + H+ (R07675, EC 1.1.1.122). Catalysed by D-threo-aldose 1-dehydrogenase: A0O34_19155.
* Anthraniloyl-CoA <=> 2-Methylquinolin-4-ol. Anthraniloyl-CoA + 2 Malonyl-CoA <=> 2-Methylquinolin-4-ol + 3 CO2 + 3 CoA (R12049, EC 2.3.1.-). Catalysed by acyl carrier protein: A0O34_07775, A0O34_10835, A0O34_10910, A0O34_11870, A0O34_20995.
* Indoleglycerol phosphate <=> Indole. Indoleglycerol phosphate <=> Indole + D-Glyceraldehyde 3-phosphate (R02340, EC 4.2.1.20). Catalysed by tryptophan synthase alpha chain: A0O34_01775; tryptophan synthase beta chain: A0O34_01770.
* L-Methionine <=> S-Adenosyl-L-methionine. Orthophosphate + Diphosphate + S-Adenosyl-L-methionine <=> ATP + L-Methionine + H2O (R00177, EC 2.5.1.6). Catalysed by S-adenosylmethionine synthetase: A0O34_10740.
* L-Serine <=> O-Acetyl-L-serine. L-Serine + Acetyl-CoA <=> O-Acetyl-L-serine + CoA (R00586, EC 2.3.1.30). Catalysed by serine O-acetyltransferase: A0O34_07825.
* alpha-Carotene <=> Zeinoxanthin. alpha-Carotene + 2 Reduced ferredoxin + H+ + Oxygen <=> Zeinoxanthin + 2 Oxidized ferredoxin + H2O (R07530, EC 1.14.15.24). Catalysed by beta-carotene 3-hydroxylase: A0O34_20910.
* Canthaxanthin <=> Phoenicoxanthin. Canthaxanthin + 2 Reduced ferredoxin + H+ + Oxygen <=> Phoenicoxanthin + 2 Oxidized ferredoxin + H2O (R07568, EC 1.14.15.24). Catalysed by beta-carotene 3-hydroxylase: A0O34_20910.
* Phoenicoxanthin <=> Astaxanthin. Phoenicoxanthin + 2 Reduced ferredoxin + H+ + Oxygen <=> Astaxanthin + 2 Oxidized ferredoxin + H2O (R07572, EC 1.14.15.24). Catalysed by beta-carotene 3-hydroxylase: A0O34_20910.
* L-Arogenate <=> L-Phenylalanine. L-Arogenate <=> L-Phenylalanine + H2O + CO2 (R00691, EC 4.2.1.51). Catalysed by prephenate dehydratase: A0O34_01455.
* L-Histidine => Hercynine. L-Histidine + 3 S-Adenosyl-L-methionine + H+ <=> Hercynine + 3 S-Adenosyl-L-homocysteine (R01169, EC 2.1.1.44). Catalysed by L-histidine Nalpha-methyltransferase: A0O34_20980.
* trans,trans-Farnesyl diphosphate <=> di-trans,poly-cis-Undecaprenyl diphosphate. trans,trans-Farnesyl diphosphate + 8 Isopentenyl diphosphate <=> di-trans,poly-cis-Undecaprenyl diphosphate + 8 Diphosphate (R06447, EC 2.5.1.31). Catalysed by undecaprenyl diphosphate synthase: A0O34_11040.
* trans,trans-Farnesyl diphosphate <=> all-trans-Octaprenyl diphosphate. trans,trans-Farnesyl diphosphate + 5 Isopentenyl diphosphate <=> all-trans-Octaprenyl diphosphate + 5 Diphosphate (R09248, EC 2.5.1.90). Catalysed by octaprenyl-diphosphate synthase: A0O34_16300.
* Acyl-carrier protein + Malonyl-CoA <=> Malonyl-[acyl-carrier protein]. Malonyl-CoA + Acyl-carrier protein <=> CoA + Malonyl-[acyl-carrier protein] (R01626, EC 2.3.1.39). Catalysed by [acyl-carrier-protein] S-malonyltransferase: A0O34_07605.
